# Propanoate metabolism - Lacticaseibacillus paracasei subsp. paracasei 8700:2
KEGG pathway lpi00640
Organism: Lacticaseibacillus paracasei subsp. paracasei 8700:2 (Prokaryotes > Bacteria > Bacilli > Lacticaseibacillus)
Genes are placed on KEGG's reference pathway by orthology. The organism may not use every step.
Class: Metabolism > Carbohydrate metabolism

[Reactions]
3-Oxopropanoate => Acetyl-CoA. 3-Oxopropanoate + CoA + NAD+ <=> Acetyl-CoA + CO2 + NADH + H+ (R00705, EC 1.2.1.18, 1.2.1.27). Catalysed by malonate-semialdehyde dehydrogenase (acetylating) / methylmalonate-semialdehyde dehydrogenase: LBPG_01787.
3-Oxopropanoate => Acetyl-CoA. 3-Oxopropanoate + CoA + NADP+ <=> Acetyl-CoA + CO2 + NADPH + H+ (R00706, EC 1.2.1.18). Catalysed by malonate-semialdehyde dehydrogenase (acetylating) / methylmalonate-semialdehyde dehydrogenase: LBPG_01787.
Propanoyl phosphate <=> Propanoyl-CoA. Propanoyl-CoA + Orthophosphate <=> Propanoyl phosphate + CoA (R00921, EC 2.3.1.8). Catalysed by phosphate acetyltransferase: LBPG_00174.
2-Oxobutanoate <=> Propanoyl-CoA. 2-Oxobutanoate + CoA <=> Propanoyl-CoA + Formate (R06987, EC 2.3.1.54). Catalysed by formate C-acetyltransferase: LBPG_00419.
Thiamin diphosphate + 2-Oxobutanoate => 2-(alpha-Hydroxypropyl)thiamine diphosphate. 2-Oxobutanoate + Thiamin diphosphate <=> 2-(alpha-Hydroxypropyl)thiamine diphosphate + CO2 (R10996, EC 1.2.4.4). Catalysed by 2-oxoisovalerate dehydrogenase E1 component subunit alpha: LBPG_00384; 2-oxoisovalerate dehydrogenase E1 component subunit beta: LBPG_00385.
2-(alpha-Hydroxypropyl)thiamine diphosphate + Enzyme N6-(lipoyl)lysine <=> Enzyme N6-(S-propyldihydrolipoyl)lysine + Thiamin diphosphate (R10997, EC 1.2.4.4). Catalysed by 2-oxoisovalerate dehydrogenase E1 component subunit alpha: LBPG_00384; 2-oxoisovalerate dehydrogenase E1 component subunit beta: LBPG_00385.
Enzyme N6-(S-propyldihydrolipoyl)lysine => Enzyme N6-(dihydrolipoyl)lysine + Propanoyl-CoA. Propanoyl-CoA + Enzyme N6-(dihydrolipoyl)lysine <=> CoA + Enzyme N6-(S-propyldihydrolipoyl)lysine (R10998, EC 2.3.1.168). Catalysed by 2-oxoisovalerate dehydrogenase E2 component (dihydrolipoyl transacylase): LBPG_00386.
Enzyme N6-(dihydrolipoyl)lysine => Enzyme N6-(lipoyl)lysine. Enzyme N6-(dihydrolipoyl)lysine + NAD+ <=> Enzyme N6-(lipoyl)lysine + NADH + H+ (R07618, EC 1.8.1.4). Catalysed by dihydrolipoyl dehydrogenase: LBPG_00518, LBPG_00383.
Propanoate <=> Propanoyl phosphate. ATP + Propanoate <=> ADP + Propanoyl phosphate (R01353, EC 2.7.2.1). Catalysed by acetate kinase: LBPG_02088, LBPG_01723.
Propenoyl-CoA => Propanoyl-CoA. Propanoyl-CoA + NADP+ <=> Propenoyl-CoA + NADPH + H+ (R00919, EC 1.3.1.-). Catalysed by acrylyl-CoA reductase (NADPH): LBPG_02772.
Acetyl-CoA => Malonyl-CoA. ATP + Acetyl-CoA + HCO3- <=> ADP + Orthophosphate + Malonyl-CoA (R00742, EC 6.4.1.2). Catalysed by acetyl-CoA carboxylase, biotin carboxylase subunit: LBPG_02031; acetyl-CoA carboxylase carboxyl transferase subunit alpha: LBPG_02028; acetyl-CoA carboxylase carboxyl transferase subunit beta: LBPG_02030; acetyl-CoA carboxylase biotin carboxyl carrier protein: LBPG_02033.
(S)-Methylmalonate semialdehyde => Propanoyl-CoA. (S)-Methylmalonate semialdehyde + CoA + NAD+ <=> Propanoyl-CoA + CO2 + NADH + H+ (R00935, EC 1.2.1.27). Catalysed by malonate-semialdehyde dehydrogenase (acetylating) / methylmalonate-semialdehyde dehydrogenase: LBPG_01787.
2-Hydroxybutanoic acid <=> 2-Oxobutanoate. 2-Hydroxybutanoic acid + NAD+ <=> 2-Oxobutanoate + NADH + H+ (R01000, EC 1.1.1.27). Catalysed by L-lactate dehydrogenase: LBPG_01171, LBPG_01112, LBPG_02694.

[Compounds on the reference map, across all species]
Acetyl-CoA; Succinate; Thiamin diphosphate; Malonyl-CoA; Succinyl-CoA; beta-Alanine; Propanoyl-CoA; 2-Oxobutanoate; Glycerone phosphate; Propanoate; (S)-Lactate; 3-Oxopropanoate; (S)-Lactaldehyde; Propanal; Acrylic acid; Methylglyoxal; Propane-1,2-diol; (S)-Methylmalonyl-CoA; Propynoate; Lactoyl-CoA; Propenoyl-CoA; 3-Hydroxypropanoate; (R)-Methylmalonyl-CoA; Methylmalonate; 2-Methylcitrate; beta-Alanyl-CoA; Propanoyl phosphate; (Z)-But-2-ene-1,2,3-tricarboxylate; (2S,3R)-3-Hydroxybutane-1,2,3-tricarboxylate; Hydroxyacetone; 3-Hydroxypropionyl-CoA; Propane-1-ol; Propionyladenylate; 2-Hydroxybutanoic acid; 3-Oxopropionyl-CoA; (S)-Methylmalonate semialdehyde; Enzyme N6-(lipoyl)lysine; Enzyme N6-(dihydrolipoyl)lysine; 2-(alpha-Hydroxypropyl)thiamine diphosphate; Enzyme N6-(S-propyldihydrolipoyl)lysine; 2-Methyl-trans-aconitate

[Related pathways]
Glycolysis / Gluconeogenesis; Citrate cycle (TCA cycle); Glycine, serine and threonine metabolism; Cysteine and methionine metabolism; Valine, leucine and isoleucine degradation; Pyruvate metabolism; C5-Branched dibasic acid metabolism; Pantothenate and CoA biosynthesis
